One subsystem of Skeletal Muscle ['T1(81461)'] (ACabbia/tissueModels-distance), a genome-scale metabolic model of an organism or community that the file does not name: 82 reactions and 9 genes.
The model file names no subsystems; reactions are grouped by the subsystem or pathway that their identifiers have in BiGG, VMH, KEGG or MetaCyc, so a group may be only a fragment of its pathway.

reaction | equation | compartment | EC | gene rule | PMID
acetoacetate intracellular transport unknown mechanism | acetoacetate [cytoplasm] ⇌ acetoacetate [peroxisome] | several | - | - | -
acetaldehyde peroxisomal diffusion | acetaldehyde [peroxisome] ⇌ acetaldehyde [cytoplasm] | several | - | - | -
fatty acid intracellular transport | (7Z,10Z,13Z,16Z)-docosatetraenoyl-CoA(4-) [cytoplasm] ⇌ (7Z,10Z,13Z,16Z)-docosatetraenoyl-CoA(4-) [peroxisome] | several | - | - | -
AKG transporter, peroxisome | 2-oxoglutarate(2-) [cytoplasm] ⇌ 2-oxoglutarate(2-) [peroxisome] | several | - | - | -
Active transport | 2-oxoglutarate(2-) [cytoplasm] + isocitrate(3-) [peroxisome] ⇌ 2-oxoglutarate(2-) [peroxisome] + isocitrate(3-) [cytoplasm] | several | - | - | -
fatty acid intracellular transport | icosanoyl-CoA [cytoplasm] ⇌ icosanoyl-CoA [peroxisome] | several | - | - | -
fatty acid intracellular transport | arachidonoyl-CoA(4-) [cytoplasm] ⇌ arachidonoyl-CoA(4-) [peroxisome] | several | - | - | -
fatty acid intracellular transport | docosahexaenoyl-CoA(4-) [cytoplasm] ⇌ docosahexaenoyl-CoA(4-) [peroxisome] | several | - | - | -
fatty acid intracellular transport | (7Z,10Z,13Z,16Z,19Z)-docosapentaenoyl-CoA(4-) [cytoplasm] ⇌ (7Z,10Z,13Z,16Z,19Z)-docosapentaenoyl-CoA(4-) [peroxisome] | several | - | - | -
CO2 peroxisomal transport | CO2 [cytoplasm] ⇌ CO2 [peroxisome] | several | - | - | -
coenzyme A transport, peroxisomal | coenzyme A(4-) [cytoplasm] ⇌ coenzyme A(4-) [peroxisome] | several | - | - | -
esterification of butyrylcoa to butyrylcarnitine for transport | butyryl-CoA(4-) + (R)-carnitine ⇌ O-butanoylcarnitine + coenzyme A(4-) | peroxisome | - | HGNC:2366 | -
transport of bytyrylcarnitine from peroxisomes | O-butanoylcarnitine [peroxisome] ⇌ O-butanoylcarnitine [cytoplasm] | several | - | HGNC:1421 | -
esterification of of hexanoylcoa for transport  into cytosol | (R)-carnitine + hexanoyl-CoA(4-) ⇌ O-hexanoylcarnitine + coenzyme A(4-) | peroxisome | - | HGNC:2366 | -
transport of hexanoylcarnitine into cytosol | O-hexanoylcarnitine [peroxisome] ⇌ O-hexanoylcarnitine [cytoplasm] | several | - | HGNC:1421 | -
carnitine transport peroxisome to mitochondria | O-(4,8-dimethylnonanoyl)carnitine [peroxisome] ⇌ O-(4,8-dimethylnonanoyl)carnitine [mitochondrion] | several | - | - | -
fatty acid intracellular transport | docosa-4,7,10,13,16-pentaenoyl coenzyme A [cytoplasm] ⇌ docosa-4,7,10,13,16-pentaenoyl coenzyme A [peroxisome] | several | - | - | -
lipid, flip-flop intracellular transport | 3alpha,7alpha-dihydroxy-5beta-cholestan-26-oic acid [mitochondrion] ⇌ 3alpha,7alpha-dihydroxy-5beta-cholestan-26-oic acid [peroxisome] | several | - | - | -
ethanol reversible peroxisomal transport | ethanol [cytoplasm] ⇌ ethanol [peroxisome] | several | - | - | -
FADH2 transporter, peroxisomal | FADH2(2-) [cytoplasm] ⇌ FADH2(2-) [peroxisome] | several | - | - | -
FAD transporter, peroxisomal | FAD [cytoplasm] ⇌ FAD [peroxisome] | several | - | - | -
formyl coa transport | formyl-CoA(4-) [peroxisome] ⇌ formyl-CoA(4-) [cytoplasm] | several | - | - | -
lipid, flip-flop intracellular transport | 2-trans,6-trans-farnesyl diphosphate(3-) [peroxisome] ⇌ 2-trans,6-trans-farnesyl diphosphate(3-) [cytoplasm] | several | - | - | -
lipid, flip-flop intracellular transport | 2-trans,6-trans-farnesyl diphosphate(3-) [peroxisome] ⇌ 2-trans,6-trans-farnesyl diphosphate(3-) [endoplasmic reticulum] | several | - | - | -
glyoxylate transport, peroxisomal | glyoxylate [cytoplasm] ⇌ glyoxylate [peroxisome] | several | - | - | -
glycolate transport into peroxisome | glycolate [cytoplasm] → glycolate [peroxisome] | several | - | - | -
glycine passive transport to peroxisome | glycine [cytoplasm] ⇌ glycine [peroxisome] | several | - | - | -
hydrogen peroxide peroxisomal transport via diffusion | hydrogen peroxide [cytoplasm] ⇌ hydrogen peroxide [peroxisome] | several | - | - | -
H2O transport, peroxisomal | H2O [cytoplasm] ⇌ H2O [peroxisome] | several | - | - | -
hdd2coa intracellular transport | (E)-hexadec-2-enoyl-CoA(4-) [cytoplasm] ⇌ (E)-hexadec-2-enoyl-CoA(4-) [peroxisome] | several | - | - | -
fatty acid intracellular transport | hexacosanoyl-CoA(4-) [cytoplasm] ⇌ hexacosanoyl-CoA(4-) [peroxisome] | several | - | - | -
Hydroxymethylglutaryl-CoA reversible peroxisomal transport | (3S)-3-hydroxy-3-methylglutaryl-CoA [cytoplasm] ⇌ (3S)-3-hydroxy-3-methylglutaryl-CoA [peroxisome] | several | - | - | -
hydroxypyruate transport, peroxisomal | 3-hydroxypyruvate [cytoplasm] ⇌ 3-hydroxypyruvate [peroxisome] | several | - | - | -
H transporter, peroxisome | H+ [cytoplasm] ⇌ H+ [peroxisome] | several | - | - | -
Isopentenyl diphosphate transport (peroxisome) | isopentenyl diphosphate(3-) [peroxisome] ⇌ isopentenyl diphosphate(3-) [cytoplasm] | several | - | - | -
fatty acid intracellular transport | tetracosanoyl-CoA(4-) [cytoplasm] ⇌ tetracosanoyl-CoA(4-) [peroxisome] | several | - | - | -
NADPH transporter, peroxisome | NADPH(4-) [cytoplasm] → NADPH(4-) [peroxisome] | several | - | - | -
NADP transporter, peroxisome | NADP(3-) [peroxisome] → NADP(3-) [cytoplasm] | several | - | - | -
sodium transport via diffusion (perioxisome) | sodium(1+) [cytoplasm] ⇌ sodium(1+) [peroxisome] | several | - | - | -
ammonia peroxisomal transport | ammonium [cytoplasm] ⇌ ammonium [peroxisome] | several | - | - | -
fatty acid intracellular transport | (15Z)-tetracosenoyl-CoA(4-) [cytoplasm] ⇌ (15Z)-tetracosenoyl-CoA(4-) [peroxisome] | several | - | - | -
superoxide anion transport via diffusion (peroxisome) | superoxide [cytoplasm] ⇌ superoxide [peroxisome] | several | - | - | -
O2  transport, peroxisomal | dioxygen [cytoplasm] ⇌ dioxygen [peroxisome] | several | - | - | -
fatty acid intracellular transport | octanoyl-CoA(4-) [cytoplasm] ⇌ octanoyl-CoA(4-) [peroxisome] | several | - | - | -
fatty acid intracellular transport | oleoyl-CoA(4-) [cytoplasm] ⇌ oleoyl-CoA(4-) [peroxisome] | several | - | - | -
Diphosphate transporter, peroxisome | diphosphate(3-) [cytoplasm] ⇌ diphosphate(3-) [peroxisome] | several | - | - | -
pristanal peroxisomal transport | Pristanal c [peroxisome] ⇌ Pristanal c [cytoplasm] | several | - | - | -
prist peroxisomal transport | pristanic acid [peroxisome] ⇌ pristanic acid [cytoplasm] | several | - | - | -
Sterol carrier protein 2 | phytanoyl-CoA(4-) [cytoplasm] ⇌ phytanoyl-CoA(4-) [peroxisome] | several | - | HGNC:10606 | -
Sterol carrier protein 2 | 4,8 dimethylnonanoyl-CoA [cytoplasm] ⇌ 4,8 dimethylnonanoyl-CoA [peroxisome] | several | - | HGNC:10606 | -
L-serine transport, peroxisomal | L-serine [cytoplasm] ⇌ L-serine [peroxisome] | several | - | - | -
bile acid intracellular transport | taurocholate [peroxisome] ⇌ taurocholate [cytoplasm] | several | - | - | -
fatty acid intracellular transport | (6Z,9Z,12Z,15Z,18Z,21Z)-tetracosahexaenoyl-CoA(4-) [cytoplasm] ⇌ (6Z,9Z,12Z,15Z,18Z,21Z)-tetracosahexaenoyl-CoA(4-) [peroxisome] | several | - | - | -
fatty acid intracellular transport | (6Z,9Z,12Z,15Z,18Z)-tetracosapentaenoyl-CoA [cytoplasm] ⇌ (6Z,9Z,12Z,15Z,18Z)-tetracosapentaenoyl-CoA [peroxisome] | several | - | - | -
fatty acid intracellular transport | (6Z,9Z,12Z,15Z,18Z)-tetracosapentaenoyl-CoA(4-) [cytoplasm] ⇌ (6Z,9Z,12Z,15Z,18Z)-tetracosapentaenoyl-CoA(4-) [peroxisome] | several | - | - | -
lipid, flip-flop intracellular transport | 3alpha,7alpha,12alpha-trihydroxy-5beta-cholestan-26-oic acid [mitochondrion] ⇌ 3alpha,7alpha,12alpha-trihydroxy-5beta-cholestan-26-oic acid [peroxisome] | several | - | - | -
fatty acid intracellular transport | (5Z,8Z,11Z,14Z,17Z)-icosapentaenoyl-CoA(4-) [cytoplasm] ⇌ (5Z,8Z,11Z,14Z,17Z)-icosapentaenoyl-CoA(4-) [peroxisome] | several | - | - | -
Neurotransmitter:Sodium Symporter (NSS) TCDB:2.A.22.3.3 | taurine [cytoplasm] → taurine [peroxisome] | several | - | HGNC:11052 | -
MCT 1 Transport reaction | (R)-mevalonate [cytoplasm] ⇌ (R)-mevalonate [peroxisome] | several | - | HGNC:10922 | -
Postulated transport reaction | choloyl-CoA(4-) [peroxisome] ⇌ choloyl-CoA(4-) [cytoplasm] | several | - | - | -
Postulated transport reaction | ATP(4-) [endoplasmic reticulum] + 3alpha,7alpha-dihydroxy-5beta-cholestan-26-oyl-CoA [endoplasmic reticulum] + H2O [endoplasmic reticulum] → ADP(3-) [endoplasmic reticulum] + 3alpha,7alpha-dihydroxy-5beta-cholestan-26-oyl-CoA [peroxisome] + H+ [endoplasmic reticulum] + phosphate [endoplasmic reticulum] | several | - | - | -
Postulated transport reaction | ATP(4-) [endoplasmic reticulum] + (25R)-3alpha,7alpha,12alpha-trihydroxy-5beta-cholestan-26-oyl-CoA(4-) [endoplasmic reticulum] + H2O [endoplasmic reticulum] → ADP(3-) [endoplasmic reticulum] + (25R)-3alpha,7alpha,12alpha-trihydroxy-5beta-cholestan-26-oyl-CoA(4-) [peroxisome] + H+ [endoplasmic reticulum] + phosphate [endoplasmic reticulum] | several | - | - | -
Postulated transport reaction | chenodeoxycholoyl-CoA [peroxisome] ⇌ chenodeoxycholoyl-CoA [cytoplasm] | several | - | - | -
Postulated transport reaction | propionyl-CoA(4-) [cytoplasm] ⇌ propionyl-CoA(4-) [peroxisome] | several | - | - | -
ATP-binding Cassette (ABC) TCDB:3.A.1.203.3 | ATP(4-) [cytoplasm] + H2O [cytoplasm] + linoleoyl-CoA [cytoplasm] → ADP(3-) [cytoplasm] + H+ [cytoplasm] + linoleoyl-CoA [peroxisome] + phosphate [cytoplasm] | several | - | HGNC:61 | -
Major Facilitator(MFS) TCDB:2.A.1.13.1 | H+ [peroxisome] + (S)-lactate [peroxisome] ⇌ H+ [cytoplasm] + (S)-lactate [cytoplasm] | several | - | HGNC:10922 | -
ATP-binding Cassette (ABC) TCDB:3.A.1.203.1 | ATP(4-) [cytoplasm] + H2O [cytoplasm] + 3alpha,7alpha,12alpha-trihydroxy-5beta-cholestan-26-oic acid [cytoplasm] → ADP(3-) [cytoplasm] + H+ [cytoplasm] + phosphate [cytoplasm] + 3alpha,7alpha,12alpha-trihydroxy-5beta-cholestan-26-oic acid [peroxisome] | several | - | HGNC:67 | -
ATP-binding Cassette (ABC) TCDB:3.A.1.203.1 | ATP(4-) [cytoplasm] + 3alpha,7alpha-dihydroxy-5beta-cholestan-26-oic acid [cytoplasm] + H2O [cytoplasm] → ADP(3-) [cytoplasm] + 3alpha,7alpha-dihydroxy-5beta-cholestan-26-oic acid [peroxisome] + H+ [cytoplasm] + phosphate [cytoplasm] | several | - | HGNC:67 | -
transport of dimethylnonanoylcarnitine from peroxisomes to cytosol | O-(4,8-dimethylnonanoyl)carnitine [peroxisome] ⇌ O-(4,8-dimethylnonanoyl)carnitine [cytoplasm] | several | - | HGNC:1421 | -
transport of 13-docosenoylcoa into peroxisomes | ATP(4-) [cytoplasm] + 13-docosenoylcoa [cytoplasm] + H2O [cytoplasm] → ADP(3-) [cytoplasm] + 13-docosenoylcoa [peroxisome] + H+ [cytoplasm] + phosphate [cytoplasm] | several | - | HGNC:61 and HGNC:66 | -
transport of behenoylcoa into peroxisomes | ATP(4-) [cytoplasm] + behenoyl-CoA(4-) [cytoplasm] + H2O [cytoplasm] → ADP(3-) [cytoplasm] + behenoyl-CoA(4-) [peroxisome] + H+ [cytoplasm] + phosphate [cytoplasm] | several | - | HGNC:61 and HGNC:66 | -
transport of phytanoylcoa from cytosol to peroxisomes. | ATP(4-) [cytoplasm] + H2O [cytoplasm] + phytanoyl-CoA(4-) [cytoplasm] → ADP(3-) [cytoplasm] + H+ [cytoplasm] + phytanoyl-CoA(4-) [peroxisome] + phosphate [cytoplasm] | several | - | HGNC:67 | -
transport of Stearoyl-CoA from cytosol to peroxisomes | ATP(4-) [cytoplasm] + H2O [cytoplasm] + stearoyl-CoA(4-) [cytoplasm] → ADP(3-) [cytoplasm] + H+ [cytoplasm] + phosphate [cytoplasm] + stearoyl-CoA(4-) [peroxisome] | several | - | HGNC:61 | -
transport of stearidonylcoa into peroxisomes. | ATP(4-) [cytoplasm] + H2O [cytoplasm] + (6Z,9Z,12Z,15Z)-octadecatetraenoyl-CoA(4-) [cytoplasm] → ADP(3-) [cytoplasm] + H+ [cytoplasm] + phosphate [cytoplasm] + (6Z,9Z,12Z,15Z)-octadecatetraenoyl-CoA(4-) [peroxisome] | several | - | HGNC:61 | -
Lactate transport | (S)-lactate [peroxisome] → (S)-lactate [cytoplasm] | several | - | - | -
carnitine-propcarnitine carrier, peroxisomal | (R)-carnitine [cytoplasm] + O-propanoylcarnitine [peroxisome] → (R)-carnitine [peroxisome] + O-propanoylcarnitine [cytoplasm] | several | - | - | -
Facilitated diffusion | O-malonylcarnitine [cytoplasm] + (R)-carnitine [peroxisome] → O-malonylcarnitine [peroxisome] + (R)-carnitine [cytoplasm] | several | - | - | -
carnitine-acetylcarnitine carrier, peroxisomal | O-acetyl-L-carnitine [peroxisome] + (R)-carnitine [cytoplasm] → O-acetyl-L-carnitine [cytoplasm] + (R)-carnitine [peroxisome] | several | - | HGNC:2342 | -
Facilitated diffusion | (R)-carnitine [cytoplasm] + O-linoelaidylcarnitine [peroxisome] → (R)-carnitine [peroxisome] + O-linoelaidylcarnitine [cytoplasm] | several | - | - | -
Facilitated diffusion | C20:4 carnitine [endoplasmic reticulum] + (R)-carnitine [cytoplasm] ⇌ C20:4 carnitine [cytoplasm] + (R)-carnitine [endoplasmic reticulum] | several | - | - | -
pristcoa peroxisomal transport | pristanoyl-CoA [peroxisome] ⇌ pristanoyl-CoA [cytoplasm] | several | - | - | -
transport of pristanoylcoa from cytosol to peroxisomes. | ATP(4-) [cytoplasm] + H2O [cytoplasm] + pristanoyl-CoA [cytoplasm] → ADP(3-) [cytoplasm] + H+ [cytoplasm] + phosphate [cytoplasm] + pristanoyl-CoA [peroxisome] | several | - | HGNC:67 | -

Genes: HGNC:2366, HGNC:2342, HGNC:10606, HGNC:11052, HGNC:10922, HGNC:61, HGNC:67, HGNC:1421, HGNC:66

Subsystem: Transport, Peroxisomal